De Novo Triacylglycerol Biosynthesis TG(20:3(5Z,8Z,11Z)/22:5(4Z,7Z,10Z,13Z,16Z)/18:2(9Z,12Z)) (SMP0136685)

Organism: Mus musculus
Category: Metabolite Pathway / Metabolic

Summary
A triglyceride (TG, triacylglycerol, TAG, or triacylglyceride) is an ester derived from glycerol and three fatty acids. Triglycerides are the main constituents of body fat in humans and other animals, as well as vegetable fat. They are also present in the blood to enable the bidirectional transference of adipose fat and blood glucose from the liver, and are a major component of human skin oils. (Wikipedia) De novo biosynthesis of triglycerides is also known as the phosphatidic acid pathway, and it is mainly associated with the liver and adipose tissue. All membrane-localized enzymes are coloured dark green in the image. First, dihydroxyacetone phosphate (or glycerone phosphate) from glycolysis is used by the cytosolic enzyme glycerol-3-phosphate dehydrogenase [NAD(+)] to synthesize sn-glycerol 3-phosphate. Second, the mitochondrial outer membrane enzyme glycerol-3-phosphate acyltransferase esterifies an acyl-group to the sn-1 position of sn-glycerol 3-phosphate to form 1-acyl-sn-glycerol 3-phosphate (lysophosphatidic acid or LPA). The next three steps are localized to the endoplasmic reticulum membrane. The enzyme 1-acyl-sn-glycerol-3-phosphate acyltransferase converts LPA into phosphatidic acid (1,2-diacyl-sn-glycerol 3-phosphate) by esterifying an acyl-group to the sn-2 position of the glycerol backbone. Next, magnesium-dependent phosphatidate phosphatase catalyzes the conversion of phosphatidic acid into diacylglycerol. Last, the enzyme diacylglycerol O-acyltransferase synthesizes triacylglycerol from diacylglycerol and a fatty acyl-CoA.

Reactions among these elements
1. Dihydroxyacetone phosphate + NADH => Glycerol 3-phosphate + NAD; enzyme: Glycerol-3-phosphate dehydrogenase [NAD(+)], cytoplasmic (Gpd1)
2. Meadoyl-CoA + Glycerol 3-phosphate => Coenzyme A + LysoPA(20:3(5Z,8Z,11Z)/0:0); enzyme: Glycerol-3-phosphate acyltransferase (Gpam)
3. LysoPA(20:3(5Z,8Z,11Z)/0:0) + Osbondoyl-CoA => Coenzyme A + PA(20:3(5Z,8Z,11Z)/22:5(4Z,7Z,10Z,13Z,16Z)); enzyme: 1-Acyl-sn-glycerol-3-phosphate acyltransferase (Agpat2)
4. PA(20:3(5Z,8Z,11Z)/22:5(4Z,7Z,10Z,13Z,16Z)) + Water => DG(20:3(5Z,8Z,11Z)/22:5(4Z,7Z,10Z,13Z,16Z)/0:0) + Phosphate; enzyme: Phosphatidate phosphatase (Lpin1)
5. DG(20:3(5Z,8Z,11Z)/22:5(4Z,7Z,10Z,13Z,16Z)/0:0) + Linoleoyl-CoA => TG(20:3(5Z,8Z,11Z)/22:5(4Z,7Z,10Z,13Z,16Z)/18:2(9Z,12Z)) + Coenzyme A; enzyme: Diacylglycerol O-acyltransferase

Proteins
Glycerol-3-phosphate dehydrogenase [NAD(+)], cytoplasmic (Gpd1, P13707); Glycerol-3-phosphate dehydrogenase [NAD(+)], cytoplasmic (Gpd1, Q5DTS5); Glycerol-3-phosphate acyltransferase; 1-acyl-sn-glycerol-3-phosphate acyltransferase

Genes in the diagram
Gpam, Agpat1, Lpin1, Dgat1

Metabolites
Coenzyme A; DG(20:3(5Z,8Z,11Z)/22:5(4Z,7Z,10Z,13Z,16Z)/0:0); Dihydroxyacetone phosphate; Glycerol 3-phosphate; Hydrogen Ion; Linoleoyl-CoA; LysoPA(20:3(5Z,8Z,11Z)/0:0); Meadoyl-CoA; NAD; NADH; Osbondoyl-CoA; PA(20:3(5Z,8Z,11Z)/22:5(4Z,7Z,10Z,13Z,16Z)); Phosphate; TG(20:3(5Z,8Z,11Z)/22:5(4Z,7Z,10Z,13Z,16Z)/18:2(9Z,12Z)); Water

References
PMID 3027100, PMID 3755721, PMID 3015943, PMID 1721057, PMID 16682971, PMID 16141072, PMID 9299423, PMID 14656967, PMID 15367102, PMID 11792863, PMID 11138012, PMID 9789033